Lactobacillus agilis strain UMNLA5 (Tjmoutinho/Lactobacillus): Arginine and proline metabolism
Organism: Ligilactobacillus agilis
18 reactions and 15 genes.
The model file names no subsystems; reactions are grouped by the subsystem or pathway that their identifiers have in BiGG, VMH, KEGG or MetaCyc, so a group may be only a fragment of its pathway.

reaction | equation | compartment | EC | gene rule | PMID
gamma-glutamyl-gamma aminobutyric acid dehydrogenase | H2O + NADP + gamma-glutamyl-gamma-butyraldehyde → NADPH + 2 H+ + gamma-Glutamyl-GABA | cytosol | 1.2.1.- | 1601_._10_._peg_._1567 | -
N2-Acetyl-L-ornithine:2-oxoglutarate aminotransferase | 2-Oxoglutarate + N-Acetylornithine ⇌ L-Glutamate + 2-Acetamido-5-oxopentanoate | cytosol | 2.6.1.11 | 1601_._10_._peg_._1949 | -
ATP:L-glutamate 5-phosphotransferase | ATP + L-Glutamate ⇌ ADP + L-Glutamyl 5-phosphate | cytosol | 2.7.2.11 | 1601_._10_._peg_._1659 | -
L-glutamate-5-semialdehyde:NADP+ 5-oxidoreductase (phosphorylating) | NADPH + H+ + L-Glutamyl 5-phosphate → NADP + Phosphate + L-Glutamate5-semialdehyde | cytosol | 1.2.1.41 | 1601_._10_._peg_._1658 | -
L-glutamate 5-semialdehyde dehydratase (spontaneous) | L-Glutamate5-semialdehyde → H2O + H+ + 1-Pyrroline-5-carboxylate | cytosol | - | - | -
L-Proline:NADP+ 5-oxidoreductase | NADP + L-Proline ⇌ NADPH + 2 H+ + 1-Pyrroline-5-carboxylate | cytosol | 1.5.1.2 | 1601_._10_._peg_._701 | -
L-Proline:NAD+ 5-oxidoreductase | NAD + L-Proline ⇌ NADH + 2 H+ + 1-Pyrroline-5-carboxylate | cytosol | 1.5.1.2 | 1601_._10_._peg_._701 | -
Acetyl-CoA:L-glutamate N-acetyltransferase | Acetyl-CoA + L-Glutamate → CoA + H+ + N-Acetyl-L-glutamate | cytosol | 2.3.1.1 | 1601_._10_._peg_._1951 | -
N2-Acetyl-L-ornithine:L-glutamate N-acetyltransferase | L-Glutamate + N-Acetylornithine ⇌ Ornithine + N-Acetyl-L-glutamate | cytosol | 2.3.1.35 | 1601_._10_._peg_._1951 | -
L-ornithine carboxy-lyase (putrescine-forming) | Ornithine + H+ → CO2 + Putrescine | cytosol | 4.1.1.17 | 1601_._10_._peg_._1662 or 1601_._10_._peg_._1256 | -
L-ornithine ammonia-lyase (cyclizing; L-proline-forming) | Ornithine → NH3 + L-Proline | cytosol | 4.3.1.12 | 1601_._10_._peg_._1319 | -
L-Arginine:4-aminobutanoate amidinotransferase | L-Arginine + GABA ⇌ Ornithine + 4-Guanidinobutanoate | cytosol | 2.1.4.1 | 1601_._10_._peg_._1627 or 1601_._10_._peg_._2156 | -
Carbamoyl-phosphate:L-ornithine carbamoyltransferase | Ornithine + Carbamoylphosphate → Phosphate + H+ + Citrulline | cytosol | 2.1.3.3 | 1601_._10_._peg_._1948 | -
ATP:N-acetyl-L-glutamate 5-phosphotransferase | ATP + N-Acetyl-L-glutamate ⇌ ADP + n-acetylglutamyl-phosphate | cytosol | 2.7.2.8 | 1601_._10_._peg_._1950 or 1601_._10_._peg_._1950 | -
N-acetyl-L-glutamate-5-semialdehyde:NADP+ 5-oxidoreductase (phosphrylating) | NADPH + H+ + n-acetylglutamyl-phosphate → NADP + Phosphate + 2-Acetamido-5-oxopentanoate | cytosol | 1.2.1.38 | 1601_._10_._peg_._1952 | -
carbamoyl-phosphate:N2-acetyl-L-ornithine carbamoyltransferase | Carbamoylphosphate + N-Acetylornithine → Phosphate + H+ + N-Acetyl-L-citrulline | cytosol | 2.1.3.9 | 1601_._10_._peg_._1626 | -
4-aminobutanal:NAD+ 1-oxidoreductase | H2O + NAD + 4-Aminobutanal → NADH + 2 H+ + GABA | cytosol | 1.2.1.-, 1.2.1.19, 1.2.1.3 | 1601_._10_._peg_._1567 | -
rxn05126 | H2O + NAD + gamma-glutamyl-gamma-butyraldehyde → NADH + 2 H+ + gamma-Glutamyl-GABA | cytosol | 1.2.1.- | 1601_._10_._peg_._1567 | -